One subsystem of AGORA2 Helicobacter pylori GAM265BSii, a genome-scale metabolic model of Helicobacter pylori GAM265BSii, version 2.01: 3 reactions and 2 genes.
Reactions are grouped by the subsystem they have in other AGORA2 strains.

reaction | equation | compartment | EC | gene rule | PMID
6, 7-Dihydropteridine Reductase | 6,7-dihydrobiopterin + proton + Nicotinamide adenine dinucleotide - reduced → Nicotinamide adenine dinucleotide + 5,6,7,8-tetrahydrobiopterin | cytoplasm | 1.5.1.34 | HMPREF1421_RS08790 | -
GTP Cyclohydrolase I | GTP + Water → 7,8-dihydroneopterin 3-triphosphate(4-) + Formate + proton | cytoplasm | 3.5.4.16 | 1159049.3.1186_1.peg | -
NADPH:6, 7-Dihydropteridine Oxidoreductase Ec:1.5.1.34 | 6,7-dihydrobiopterin + proton + Nicotinamide adenine dinucleotide phosphate - reduced → Nicotinamide adenine dinucleotide phosphate + 5,6,7,8-tetrahydrobiopterin | cytoplasm | - | HMPREF1421_RS08790 | -

Genes: HMPREF1421_RS08790, 1159049.3.1186_1.peg

Subsystem: Tetrahydrobiopterin metabolism